Purine metabolism (De novo) in an organism or community that the file does not name
Subsystem of SRR9222181.asm1 (Gibbons-Lab/2021_microbiome_course_data), a genome-scale metabolic model of an organism or community that the file does not name. It holds 3 reactions and 4 genes.
The model file names no subsystems; reactions are grouped by the subsystem or pathway that their identifiers have in BiGG, VMH, KEGG or MetaCyc, so a group may be only a fragment of its pathway.

- ATP + Glycine + 5-Phospho-beta-D-ribosylamine <=> ADP + N1-(5-Phospho-D-ribosyl)glycinamide + H+ + Phosphate in the cytosol. Phosphoribosylamine---glycine ligase (EC 6.3.4.13), encoded by k141_282_17.
- ATP + 2-(Formamido)-N1-(5-phospho-D-ribosyl)acetamidine => ADP + 5-amino-1-(5-phospho-D-ribosyl)imidazole + Phosphate + H+ in the cytosol. Phosphoribosylformylglycinamidine cyclo-ligase (EC 6.3.3.1), encoded by k141_278_36.
- 5-amino-1-(5-phospho-D-ribosyl)imidazole + ATP + CO2 + H2O => 5-amino-1-(5-phospho-D-ribosyl)imidazole-4-carboxylate + ADP + 2 H+ + Phosphate in the cytosol. Phosphoribosylaminoimidazole carboxylase  ATP dependent, encoded by k141_157_151 and k141_157_152.